Genome-scale model of Yarrowia lipolytica W29 (yhong075-sketch/iyali26_gem): Biotin metabolism
Organism: Yarrowia lipolytica
4 reactions and 4 genes.

- L-alanine + pimeloyl-CoA → CoA + CO2 + 8-amino-7-oxononanoate in the cytoplasm. 8-amino-7-oxononanoate synthase (EC 2.3.1.47), encoded by YALI1_E20766g. MetaNetX MNXR152990.
- CO2 + ATP + 7,8-diaminononanoate ⇌ phosphate + ADP + dethiobiotin in the cytoplasm. dethiobiotin synthase (EC 6.3.3.3), encoded by COBRAProtein274. Rhea 15805, 15806; KEGG R03182; MetaNetX MNXR97180.
- dethiobiotin + polysulphur ⇌ 2 H+_p+1 + biotin in the cytoplasm. biotin synthase (EC 2.8.1.6), encoded by YALI1_D18845g. MetaNetX MNXR137173.
- ATP + biotin → H+_p+1 + diphosphate + biotinyl-5'-AMP in the cytoplasm. biotin-[acetyl-CoA-carboxylase] ligase (EC 6.2.1.11, 6.3.4.10, 6.3.4.11, 6.3.4.9), encoded by YALI1_E35955g. Rhea 31115, 31116; KEGG R01074; MetaNetX MNXR190726.